Cellular response to anaerobic conditions in an organism or community that the file does not name
Subsystem of tarmodel2 (hongzhonglu/AlphaGEM), a genome-scale metabolic model of an organism or community that the file does not name. It holds 3 reactions and 1 gene.

1. soluble fumarate reductase, EC 1.3.1.6
   FADH2 + fumarate <=> FAD + H+ + succinate  (cytosol)
   Genes: Q59T35
   Evidence: PMID 22672422
   Note: model.S(601,351) curated (PR #222)

2. fumarate reductase (FMN), EC 1.3.1.6
   FMNH2 + fumarate <=> FMN + H+ + succinate  (cytosol)
   Genes: Q59T35
   Evidence: PMID 22672422, 12393208
   Note: MetaNetX ID curated (PR #220) | alternative MetaNetX ID MNXR99636 (PR #220) | model.S(601,767) curated (PR #222)

3. succinate:NAD+ oxidoreductase, EC 1.3.1.6
   fumarate + H+ + NADH => NAD + succinate  (mitochondrion)
   Genes: Q59T35
   Note: added after new annotation (PR #142) | rxnDirection curated (PR #227)